One subsystem of 1950563.0 (lanl/friendlyNets), a genome-scale metabolic model of Bacteroidales bacterium UBA4298: 3 reactions.
The model file names no subsystems; reactions are grouped by the subsystem or pathway that their identifiers have in BiGG, VMH, KEGG or MetaCyc, so a group may be only a fragment of its pathway.

- ATP + Mevalonic acid → (3R)-5-hydroxy-3-methyl-3-(phosphonatooxy)pentanoate + ADP + H+ in the cytosol. rxn43975_c0 (EC 2.7.1.185), no gene assigned.
- ATP + (3R)-5-hydroxy-3-methyl-3-(phosphonatooxy)pentanoate → (3R)-3-methyl-3,5-bis(phosphonatooxy)pentanoate + ADP + H+ in the cytosol. (R)-mevalonate 3-phosphate 5-hosphotransferase (EC 2.7.1.186), no gene assigned.
- H+ + (3R)-3-methyl-3,5-bis(phosphonatooxy)pentanoate → Isopentenyl phosphate + Phosphate + CO2 in the cytosol. rxn41263_c0 (EC 4.1.1.110), no gene assigned.

Subsystem: mevalonate pathway III (archaea)